One subsystem of ModelinRefCondition_sqdg183_6_9_12_c (bgoli/cbmpy-dev), a genome-scale metabolic model of an organism or community that the file does not name: 5 reactions.
The model file names no subsystems; reactions are grouped by the subsystem or pathway that their identifiers have in BiGG, VMH, KEGG or MetaCyc, so a group may be only a fragment of its pathway.

reaction | equation | compartment | EC | gene rule | PMID
UDP-N-acetylglucosamine acyltransferase | (R)-3-Hydroxytetradecanoyl-[acyl-carrier protein] + UDP-N-acetyl-D-glucosamine <=> acyl carrier protein + UDP-3-O-(3-hydroxytetradecanoyl)-N-acetylglucosamine | cytosol | 2.3.1.129 | - | -
UDP-3-O-acetylglucosamine deacetylase | H2O + UDP-3-O-(3-hydroxytetradecanoyl)-N-acetylglucosamine => Acetate + UDP-3-O-(3-hydroxytetradecanoyl)-D-glucosamine | cytosol | 3.5.1.108 | - | -
UDP-3-O-(3-hydroxymyristoyl)glucosamine acyltransferase | (R)-3-Hydroxytetradecanoyl-[acyl-carrier protein] + UDP-3-O-(3-hydroxytetradecanoyl)-D-glucosamine => H+ + acyl carrier protein + UDP-2,3-bis(3-hydroxytetradecanoyl)glucosamine | cytosol | 2.3.1.191 | - | -
UDP-sugar hydrolase | H2O + UDP-2,3-bis(3-hydroxytetradecanoyl)glucosamine => 2 H+ + 2,3-Bis(3-hydroxytetradecanoyl)-beta-D-glucosaminyl 1-phosphate + UMP | cytosol | 3.6.1.54 | - | -
Lipid A disaccaride synthase | 2,3-Bis(3-hydroxytetradecanoyl)-beta-D-glucosaminyl 1-phosphate + UDP-2,3-bis(3-hydroxytetradecanoyl)glucosamine => H+ + UDP + Lipid A Disaccharide | cytosol | 2.4.1.182 | - | -

Subsystem: Lipopolysaccharide Biosynthesis / Recycling